# Metabolic pathways - Campylobacter novaezeelandiae (part 4 of 4)
KEGG pathway cnv01100
Organism: Campylobacter novaezeelandiae (Prokaryotes > Bacteria > Campylobacterota > Campylobacter)
The steps and any description are KEGG's general ones. This genome's genes are matched to them by orthology.
Only part of this genome's gene assignments is listed here.

[Further reactions]
* (9Z,12Z,15Z)-Octadecatrienoic acid <=> Phosphatidylcholine. Phosphatidylcholine + H2O <=> 1-Acyl-sn-glycero-3-phosphocholine + (9Z,12Z,15Z)-Octadecatrienoic acid (R07859, EC 3.1.1.4). Catalysed by phospholipase A1/A2: pldA (CNZW441b_1278).
* (9Z,12Z,15Z)-Octadecatrienoic acid <=> Phosphatidylcholine. Phosphatidylcholine + H2O <=> 2-Acyl-sn-glycero-3-phosphocholine + (9Z,12Z,15Z)-Octadecatrienoic acid (R07860, EC 3.1.1.32). Catalysed by phospholipase A1/A2: pldA.
* GTP <=> Guanosine 3'-diphosphate 5'-triphosphate. ATP + GTP <=> AMP + Guanosine 3'-diphosphate 5'-triphosphate (R00429, EC 2.7.6.5). Catalysed by GTP diphosphokinase / guanosine-3',5'-bis(diphosphate) 3'-diphosphatase: spoT (CNZW441b_0412).
* Guanosine 3'-diphosphate 5'-triphosphate <=> Guanosine 3',5'-bis(diphosphate). Guanosine 3'-diphosphate 5'-triphosphate + H2O <=> Guanosine 3',5'-bis(diphosphate) + Orthophosphate (R03409, EC 3.6.1.11, 3.6.1.40). Catalysed by exopolyphosphatase / guanosine-5'-triphosphate,3'-diphosphate pyrophosphatase: gppA (CNZW441b_1331).
* Guanosine 3',5'-bis(diphosphate) <=> GDP. Guanosine 3',5'-bis(diphosphate) + H2O <=> GDP + Diphosphate (R00336, EC 3.1.7.2). Catalysed by GTP diphosphokinase / guanosine-3',5'-bis(diphosphate) 3'-diphosphatase: spoT.
* GDP <=> GTP. GTP + Pyruvate <=> GDP + Phosphoenolpyruvate (R00430, EC 2.7.1.40). Catalysed by pyruvate kinase: CNZW441b_0366, pykF.
* Guanine <=> GMP. GMP + Diphosphate <=> Guanine + 5-Phospho-alpha-D-ribose 1-diphosphate (R01229, EC 2.4.2.22). Catalysed by xanthine phosphoribosyltransferase: CNZW441b_1237.
* Xanthine <=> Xanthosine 5'-phosphate. Xanthosine 5'-phosphate + Diphosphate <=> Xanthine + 5-Phospho-alpha-D-ribose 1-diphosphate (R02142, EC 2.4.2.22). Catalysed by xanthine phosphoribosyltransferase: CNZW441b_1237.
* Xanthosine 5'-phosphate <=> Xanthosine. Xanthosine 5'-phosphate + H2O <=> Xanthosine + Orthophosphate (R02719, EC 3.1.3.5). Catalysed by 5'/3'-nucleotidase: umpG.
* dGTP <=> dGMP. dGTP + H2O <=> dGMP + Diphosphate (R01855, EC 3.6.1.-). Catalysed by XTP/dITP diphosphohydrolase: CNZW441b_1241.
* Deoxyguanosine <=> dGMP. dGMP + H2O <=> Deoxyguanosine + Orthophosphate (R01968, EC 3.1.3.5). Catalysed by 5'/3'-nucleotidase: umpG.
* Tetrahydrofolate <=> 10-Formyltetrahydrofolate. 10-Formyltetrahydrofolate + H2O <=> Formate + Tetrahydrofolate (R00944, EC 3.5.1.10). Catalysed by formyltetrahydrofolate deformylase: purU (CNZW441b_0815).
* Folinic acid <=> 5,10-Methenyltetrahydrofolate. ATP + Folinic acid + H+ <=> ADP + Orthophosphate + 5,10-Methenyltetrahydrofolate (R02301, EC 6.3.3.2). Catalysed by 5-formyltetrahydrofolate cyclo-ligase: fau (CNZW441b_1181).
* Tetrahydrofolate <=> 10-Formyltetrahydrofolate. L-Methionyl-tRNA + 10-Formyltetrahydrofolate <=> Tetrahydrofolate + N-Formylmethionyl-tRNA (R03940, EC 2.1.2.9). Catalysed by methionyl-tRNA formyltransferase: fmt (CNZW441b_0122).
* Tetrahydrofolate <=> 5,10-Methenyltetrahydrofolate. 5'-Phosphoribosylglycinamide + 5,10-Methenyltetrahydrofolate + H2O <=> 5'-Phosphoribosyl-N-formylglycinamide + Tetrahydrofolate (R04326, EC 2.1.2.2). Catalysed by phosphoribosylglycinamide formyltransferase 1: purN.
* Hydrogen sulfide <=> Thiosulfate. Thiosulfate + Menaquinol <=> Sulfite + Hydrogen sulfide + Menaquinone (R10149, EC 1.8.5.5). Catalysed by thiosulfate reductase / polysulfide reductase chain A: CNZW441b_1003.
* Adenylyl sulfate <=> P1,P4-Bis(5'-adenosyl)tetraphosphate. Adenylyl sulfate + ATP <=> Sulfate + P1,P4-Bis(5'-adenosyl)tetraphosphate (R01618, EC 2.7.7.53). Catalysed by ATP adenylyltransferase: CNZW441b_0989.
* Adenosine <=> Adenine. Adenosine + Orthophosphate <=> Adenine + alpha-D-Ribose 1-phosphate (R01561, EC 2.4.2.1). Catalysed by purine-nucleoside/S-methyl-5'-thioadenosine phosphorylase / adenosine deaminase: CNZW441b_0832.
* AMP <=> Adenine. AMP + Diphosphate <=> Adenine + 5-Phospho-alpha-D-ribose 1-diphosphate (R00190, EC 2.4.2.7). Catalysed by adenine phosphoribosyltransferase: apt (CNZW441b_0644).
* P1,P4-Bis(5'-adenosyl)tetraphosphate <=> ADP. ADP + ATP <=> Orthophosphate + P1,P4-Bis(5'-adenosyl)tetraphosphate (R00126, EC 2.7.7.53). Catalysed by ATP adenylyltransferase: CNZW441b_0989.
* dATP <=> dADP. dATP + Pyruvate <=> dADP + Phosphoenolpyruvate (R01138, EC 2.7.1.40). Catalysed by pyruvate kinase: CNZW441b_0366, pykF.
* dADP <=> dAMP. ATP + dAMP <=> ADP + dADP (R01547, EC 2.7.4.3). Catalysed by adenylate kinase: adk.
* dAMP <=> Deoxyadenosine. dAMP + H2O <=> Deoxyadenosine + Orthophosphate (R02088, EC 3.1.3.5). Catalysed by 5'/3'-nucleotidase: umpG.
* 1-(5'-Phosphoribosyl)-5-amino-4-imidazolecarboxamide <=> 5-Amino-4-imidazolecarboxyamide. 1-(5'-Phosphoribosyl)-5-amino-4-imidazolecarboxamide + Diphosphate <=> 5-Amino-4-imidazolecarboxyamide + 5-Phospho-alpha-D-ribose 1-diphosphate (R04378, EC 2.4.2.7). Catalysed by adenine phosphoribosyltransferase: apt.
* Dimethylallyl diphosphate <=> tRNA containing 6-isopentenyladenosine. Dimethylallyl diphosphate + tRNA adenine <=> Diphosphate + tRNA containing 6-isopentenyladenosine (R01122, EC 2.5.1.75). Catalysed by tRNA dimethylallyltransferase: miaA (CNZW441b_0216).
* D-Fructose 1-phosphate <=> Glycerone phosphate. D-Fructose 1-phosphate <=> Glycerone phosphate + D-Glyceraldehyde (R02568, EC 4.1.2.13). Catalysed by fructose-bisphosphate aldolase, class II: fbaA.
* CTP <=> CMP. CTP + H2O <=> CMP + Diphosphate (R00515, EC 3.6.1.-). Catalysed by nucleoside triphosphate pyrophosphatase: maf (CNZW441b_1069).
* CMP <=> Cytidine. CMP + H2O <=> Cytidine + Orthophosphate (R00511, EC 3.1.3.5). Catalysed by 5'/3'-nucleotidase: umpG.
* dCTP <=> dUTP. dCTP + H2O <=> dUTP + Ammonia (R02325, EC 3.5.4.13). Catalysed by dCTP deaminase: dcd (CNZW441b_1257).
* dUDP <=> dUMP. ATP + dUMP <=> ADP + dUDP (R02098, EC 2.7.4.9). Catalysed by dTMP kinase: tmk.
* L-Serine <=> Dehydroalanine. L-Serine <=> Dehydroalanine + H2O (R00590, EC 4.3.1.17). Catalysed by L-serine dehydratase: sdaA.
* L-Serine <=> 5,10-Methylenetetrahydromethanopterin. L-Serine + 5,6,7,8-Tetrahydromethanopterin <=> 5,10-Methylenetetrahydromethanopterin + Glycine + H2O (R09099, EC 2.1.2.1). Catalysed by glycine hydroxymethyltransferase: glyA.
* Uroporphyrinogen I <=> Coproporphyrinogen I. Uroporphyrinogen I <=> Coproporphyrinogen I + 4 CO2 (R04972, EC 4.1.1.37). Catalysed by uroporphyrinogen decarboxylase: hemE.
* Hydroxyproline <=> L-1-Pyrroline-3-hydroxy-5-carboxylate. Hydroxyproline + NAD+ <=> L-1-Pyrroline-3-hydroxy-5-carboxylate + NADH + H+ (R03291, EC 1.5.1.2). Catalysed by pyrroline-5-carboxylate reductase: proC.
* Hydroxyproline <=> L-1-Pyrroline-3-hydroxy-5-carboxylate. Hydroxyproline + NADP+ <=> L-1-Pyrroline-3-hydroxy-5-carboxylate + NADPH + H+ (R03293, EC 1.5.1.2). Catalysed by pyrroline-5-carboxylate reductase: proC.
* alpha-D-Ribose 1-phosphate <=> D-Ribose 5-phosphate (R01057, EC 5.4.2.2). Catalysed by phosphomannomutase / phosphoglucomutase: CNZW441b_1287.
* UMP <=> UTP. UTP + H2O <=> UMP + Diphosphate (R00662, EC 3.6.1.-). Catalysed by nucleoside triphosphate pyrophosphatase: maf.
* UMP <=> Uridine. UMP + H2O <=> Uridine + Orthophosphate (R00963, EC 3.1.3.5). Catalysed by 5'/3'-nucleotidase: umpG.
* UMP <=> Uracil. UMP + Diphosphate <=> Uracil + 5-Phospho-alpha-D-ribose 1-diphosphate (R00966, EC 2.4.2.9). Catalysed by uracil phosphoribosyltransferase: upp (CNZW441b_1250).
* Thiamin diphosphate <=> Thiamin triphosphate. Thiamin diphosphate + ADP <=> Thiamin triphosphate + AMP (R11319, EC 2.7.4.3). Catalysed by adenylate kinase: adk.
* 2-Polyprenyl-6-methoxy-1,4-benzoquinone <=> 2-Polyprenyl-3-methyl-6-methoxy-1,4-benzoquinone. 2-Polyprenyl-6-methoxy-1,4-benzoquinone + S-Adenosyl-L-methionine <=> 2-Polyprenyl-3-methyl-6-methoxy-1,4-benzoquinone + S-Adenosyl-L-homocysteine (R08774). Catalysed by demethylmenaquinone methyltransferase / 2-methoxy-6-polyprenyl-1,4-benzoquinol methylase: ubiE.
* Links Ubiquinol and Ubiquinone. 2 Ubiquinol + Oxygen + 4 H+ <=> 2 Ubiquinone + 2 H2O + 4 H+ (R11325, EC 7.1.1.7). Catalysed by cytochrome bd ubiquinol oxidase subunit I: cioA (CNZW441b_0183); cytochrome bd ubiquinol oxidase subunit II: cioB (CNZW441b_0184).
* meso-2,6-Diaminoheptanedioate <=> UDP-N-acetylmuramoyl-L-alanyl-gamma-D-glutamyl-meso-2,6-diaminopimelate. ATP + UDP-N-acetylmuramoyl-L-alanyl-D-glutamate + meso-2,6-Diaminoheptanedioate <=> ADP + Orthophosphate + UDP-N-acetylmuramoyl-L-alanyl-gamma-D-glutamyl-meso-2,6-diaminopimelate (R02788, EC 6.3.2.13). Catalysed by UDP-N-acetylmuramoyl-L-alanyl-D-glutamate--2,6-diaminopimelate ligase: murE (CNZW441b_0144).
* UDP-N-acetylmuramoyl-L-alanyl-gamma-D-glutamyl-meso-2,6-diaminopimelate <=> UDP-N-acetylmuramoyl-L-alanyl-D-glutamyl-6-carboxy-L-lysyl-D-alanyl-D-alanine. ATP + UDP-N-acetylmuramoyl-L-alanyl-gamma-D-glutamyl-meso-2,6-diaminopimelate + D-Alanyl-D-alanine <=> ADP + Orthophosphate + UDP-N-acetylmuramoyl-L-alanyl-D-glutamyl-6-carboxy-L-lysyl-D-alanyl-D-alanine (R04617, EC 6.3.2.10). Catalysed by UDP-N-acetylmuramoyl-tripeptide--D-alanyl-D-alanine ligase: murF (CNZW441b_0697).
* UDP-N-acetylmuramoyl-L-alanyl-D-glutamyl-6-carboxy-L-lysyl-D-alanyl-D-alanine <=> Undecaprenyl-diphospho-N-acetylmuramoyl-L-alanyl-D-glutamyl-meso-2,6-diaminopimeloyl-D-alanyl-D-alanine. UDP-N-acetylmuramoyl-L-alanyl-D-glutamyl-6-carboxy-L-lysyl-D-alanyl-D-alanine + di-trans,poly-cis-Undecaprenyl phosphate <=> UMP + Undecaprenyl-diphospho-N-acetylmuramoyl-L-alanyl-D-glutamyl-meso-2,6-diaminopimeloyl-D-alanyl-D-alanine (R05630, EC 2.7.8.13). Catalysed by phospho-N-acetylmuramoyl-pentapeptide-transferase: mraY (CNZW441b_0475).
* Undecaprenyl-diphospho-N-acetylmuramoyl-L-alanyl-D-glutamyl-meso-2,6-diaminopimeloyl-D-alanyl-D-alanine <=> Undecaprenyl-diphospho-N-acetylmuramoyl-(N-acetylglucosamine)-L-alanyl-D-glutamyl-meso-2,6-diaminopimeloyl-D-alanyl-D-alanine. Undecaprenyl-diphospho-N-acetylmuramoyl-L-alanyl-D-glutamyl-meso-2,6-diaminopimeloyl-D-alanyl-D-alanine + UDP-N-acetyl-alpha-D-glucosamine <=> Undecaprenyl-diphospho-N-acetylmuramoyl-(N-acetylglucosamine)-L-alanyl-D-glutamyl-meso-2,6-diaminopimeloyl-D-alanyl-D-alanine + UDP (R05032, EC 2.4.1.227). Catalysed by UDP-N-acetylglucosamine--N-acetylmuramyl-(pentapeptide) pyrophosphoryl-undecaprenol N-acetylglucosamine transferase: murG (CNZW441b_0784).
* 3-Indoleacetonitrile <=> Indole-3-acetate. 3-Indoleacetonitrile + 2 H2O <=> Indole-3-acetate + Ammonia (R03093, EC 3.5.5.1). Catalysed by nitrilase: CNZW441b_1043.
* 3-Hydroxyanthranilate <=> Cinnavalininate. 2 3-Hydroxyanthranilate + 4 Oxygen <=> Cinnavalininate + 2 Superoxide + 2 Hydrogen peroxide + 2 H+ (R02670, EC 1.11.1.6). Catalysed by catalase: katA (CNZW441b_0388).
* Nicotinate D-ribonucleotide <=> Nicotinate. Nicotinate D-ribonucleotide + Diphosphate + ADP + Orthophosphate <=> Nicotinate + 5-Phospho-alpha-D-ribose 1-diphosphate + ATP + H2O + H+ (R01724, EC 6.3.4.21). Catalysed by nicotinate phosphoribosyltransferase: pncBI (CNZW441b_1484).
* Nicotinate D-ribonucleotide <=> Nicotinate D-ribonucleoside. Nicotinate D-ribonucleotide + H2O <=> Nicotinate D-ribonucleoside + Orthophosphate (R03346, EC 3.1.3.5). Catalysed by 5'/3'-nucleotidase: umpG.
* NAD+ <=> NADP+. ATP + NAD+ <=> ADP + NADP+ (R00104, EC 2.7.1.23). Catalysed by NAD+ kinase: ppnK (CNZW441b_0879).
* NAD+ <=> Nicotinamide. NAD+ + Histone N6-acetyl-L-lysine + H2O <=> Nicotinamide + Histone-L-lysine + O-Acetyl-ADP-ribose + H+ (R10633, EC 2.3.1.286). Catalysed by NAD-dependent protein deacetylase/lipoamidase: npdA (CNZW441b_1034).
* NAD+ <=> Nicotinamide. NAD+ + Protein N6-acetyl-L-lysine + H2O <=> Nicotinamide + Protein lysine + O-Acetyl-ADP-ribose + H+ (R10634, EC 2.3.1.286). Catalysed by NAD-dependent protein deacetylase/lipoamidase: npdA.
* dGDP <=> dGTP. dGTP + Pyruvate <=> dGDP + Phosphoenolpyruvate (R01858, EC 2.7.1.40). Catalysed by pyruvate kinase: CNZW441b_0366, pykF.
* dGDP <=> dGMP. ATP + dGMP <=> ADP + dGDP (R02090, EC 2.7.4.8). Catalysed by guanylate kinase: gmk.
* L-Alanine <=> D-Alanine (R00401, EC 5.1.1.1). Catalysed by alanine racemase: alr (CNZW441b_0664).
* Formate <=> CO2. Formate + NAD+ <=> H+ + CO2 + NADH (R00519, EC 1.17.1.9). Catalysed by formate dehydrogenase major subunit: fdhA (CNZW441b_1441); formate dehydrogenase iron-sulfur subunit: fdhB (CNZW441b_1440); formate dehydrogenase subunit gamma: fdhC (CNZW441b_1439).
* dTTP <=> dTMP. dTTP + H2O <=> dTMP + Diphosphate (R11323, EC 3.6.1.-). Catalysed by nucleoside triphosphate pyrophosphatase: maf.
* Thymidine <=> dTMP. dTMP + H2O <=> Thymidine + Orthophosphate (R01569, EC 3.1.3.5). Catalysed by 5'/3'-nucleotidase: umpG.
* 7,8-Diaminononanoate <=> 8-Amino-7-(carboxyamino)nonanoate. 7,8-Diaminononanoate + CO2 <=> 8-Amino-7-(carboxyamino)nonanoate (R12933, EC 6.3.3.3). Catalysed by dethiobiotin synthetase: bioD.
* Biotin <=> Biotinyl-5'-AMP. ATP + Biotin <=> Diphosphate + Biotinyl-5'-AMP (R01074, EC 6.3.4.15). Catalysed by BirA family transcriptional regulator, biotin operon repressor / biotin---[acetyl-CoA-carboxylase] ligase: birA (CNZW441b_0121).
* Biotinyl-5'-AMP <=> Holo-[carboxylase]. Biotinyl-5'-AMP + Apo-[carboxylase] <=> AMP + Holo-[carboxylase] (R05145, EC 6.3.4.15). Catalysed by BirA family transcriptional regulator, biotin operon repressor / biotin---[acetyl-CoA-carboxylase] ligase: birA.
* HCO3- <=> CO2. HCO3- + H+ <=> CO2 + H2O (R10092, EC 4.2.1.1). Catalysed by carbonic anhydrase: canB (CNZW441b_1477); carbonic anhydrase: CNZW441b_1004.
* Reduced FMN <=> Prenylated FMNH2. Dimethylallyl phosphate + Reduced FMN <=> Prenylated FMNH2 + Orthophosphate (R11225, EC 2.5.1.129). Catalysed by flavin prenyltransferase: ubiX.
* Molybdoenzyme molybdenum cofactor <=> Guanylyl molybdenum cofactor. Molybdoenzyme molybdenum cofactor + GTP <=> Guanylyl molybdenum cofactor + Diphosphate (R11581, EC 2.7.7.77). Catalysed by molybdenum cofactor guanylyltransferase: mobA (CNZW441b_1277).
* Propanoate <=> Propanoyl phosphate. ATP + Propanoate <=> ADP + Propanoyl phosphate (R01353, EC 2.7.2.1). Catalysed by acetate kinase: ackA.
* Agmatine <=> N-Carbamoylputrescine. Agmatine + H2O <=> N-Carbamoylputrescine + Ammonia (R01416, EC 3.5.3.12). Catalysed by agmatine deiminase: aguA (CNZW441b_0690).
* N-Carbamoylputrescine <=> Putrescine. N-Carbamoylputrescine + H2O <=> Putrescine + CO2 + Ammonia (R01152, EC 3.5.1.53). Catalysed by N-carbamoylputrescine amidase: aguB (CNZW441b_0692).
* Spermidine <=> 1,3-Diaminopropane + 4-Aminobutyraldehyde. Spermidine + Oxygen + H2O <=> 1,3-Diaminopropane + 4-Aminobutyraldehyde + Hydrogen peroxide (R01914, EC 1.5.99.6). Catalysed by spermidine dehydrogenase: CNZW441b_1018.
* Spermidine <=> 1,3-Diaminopropane + 4-Aminobutyraldehyde. Spermidine + Acceptor + H2O <=> 1,3-Diaminopropane + 4-Aminobutyraldehyde + Reduced acceptor (R01915, EC 1.5.99.6). Catalysed by spermidine dehydrogenase: CNZW441b_1018.
* Agmatine <=> N1-[(S)-3-amino-3-carboxypropyl]agmatine. N1-[(S)-3-amino-3-carboxypropyl]agmatine + NADP+ + H2O <=> Agmatine + L-Aspartate 4-semialdehyde + NADPH + H+ (R13291, EC 1.5.1.55). Catalysed by carboxyaminopropylagmatine dehydrogenase: CNZW441b_0176.
* N1-[(S)-3-amino-3-carboxypropyl]agmatine <=> N1-(3-Aminopropyl)agmatine. N1-[(S)-3-amino-3-carboxypropyl]agmatine <=> N1-(3-Aminopropyl)agmatine + CO2 (R13284, EC 4.1.1.127). Catalysed by carboxyaminopropylagmatine decarboxylase: nspC (CNZW441b_1444).
* 3'-Phosphoadenylyl sulfate <=> Adenylyl sulfate. 3'-Phosphoadenylyl sulfate + H2O <=> Adenylyl sulfate + Orthophosphate (R00508, EC 3.1.3.7). Catalysed by 3'(2'), 5'-bisphosphate nucleotidase: cysQ (CNZW441b_0068).
* UDP-L-arabinose <=> UDP-L-arabinofuranose (R09009, EC 5.4.99.9). Catalysed by UDP-galactopyranose mutase: CNZW441b_0354.
* sn-Glycerol 3-phosphate <=> Glycerone phosphate. sn-Glycerol 3-phosphate + NAD+ <=> Glycerone phosphate + NADH + H+ (R00842, EC 1.1.1.94). Catalysed by glycerol-3-phosphate dehydrogenase (NAD(P)+): gpsA (CNZW441b_1173).
* sn-Glycerol 3-phosphate <=> Glycerone phosphate. sn-Glycerol 3-phosphate + NADP+ <=> Glycerone phosphate + NADPH + H+ (R00844, EC 1.1.1.94). Catalysed by glycerol-3-phosphate dehydrogenase (NAD(P)+): gpsA.
* sn-Glycerol 3-phosphate <=> 1-Acyl-sn-glycerol 3-phosphate. Acyl phosphate + sn-Glycerol 3-phosphate <=> 1-Acyl-sn-glycerol 3-phosphate + Orthophosphate (R12241, EC 2.3.1.275). Catalysed by acyl phosphate:glycerol-3-phosphate acyltransferase: plsY (CNZW441b_1327).
* 1-Organyl-2-lyso-sn-glycero-3-phosphocholine <=> 1-Radyl-2-acyl-sn-glycero-3-phosphocholine. 1-Radyl-2-acyl-sn-glycero-3-phosphocholine + H2O <=> 1-Organyl-2-lyso-sn-glycero-3-phosphocholine + Carboxylate (R07387, EC 3.1.1.4). Catalysed by phospholipase A1/A2: pldA.
* 1,2-Diacyl-sn-glycerol <=> Phosphatidate. ATP + 1,2-Diacyl-sn-glycerol <=> ADP + Phosphatidate (R02240, EC 2.7.1.107). Catalysed by diacylglycerol kinase (ATP): dgkA (CNZW441b_0284).
* 1-Aminocyclopropane-1-carboxylate <=> 2-Oxobutanoate. 1-Aminocyclopropane-1-carboxylate + H2O <=> 2-Oxobutanoate + Ammonia (R00997, EC 3.5.99.7). Catalysed by 1-aminocyclopropane-1-carboxylate deaminase: acd (CNZW441b_0590).
* CDP-diacylglycerol <=> Phosphatidylglycerophosphate. CDP-diacylglycerol + sn-Glycerol 3-phosphate <=> CMP + Phosphatidylglycerophosphate (R01801, EC 2.7.8.5). Catalysed by CDP-diacylglycerol---glycerol-3-phosphate 3-phosphatidyltransferase: pgsA (CNZW441b_1049).
* Phosphatidylglycerophosphate <=> Phosphatidylglycerol. Phosphatidylglycerophosphate + H2O <=> Phosphatidylglycerol + Orthophosphate (R02029, EC 3.1.3.27). Catalysed by phosphatidylglycerophosphatase A: pgpA (CNZW441b_0297).
* D-Glucose 6-phosphate <=> D-Fructose 6-phosphate (R00771, EC 5.3.1.9). Catalysed by glucose-6-phosphate isomerase: pgi.
* Cys-Gly <=> Glycine + L-Cysteine. Cys-Gly + H2O <=> L-Cysteine + Glycine (R00899, EC 3.4.11.1, 3.4.13.-). Catalysed by leucyl aminopeptidase: CNZW441b_0642; dipeptidase D: pepD (CNZW441b_0712).
* R-S-Cysteinylglycine <=> S-Substituted L-cysteine. R-S-Cysteinylglycine + H2O <=> S-Substituted L-cysteine + Glycine (R04951, EC 3.4.11.1, 3.4.13.-). Catalysed by leucyl aminopeptidase: CNZW441b_0642; dipeptidase D: pepD.
* Nitroalkane <=> Nitrite. Ethylnitronate + Oxygen + Reduced FMN <=> Acetaldehyde + Nitrite + FMN + H2O (R00025, EC 1.13.12.16). Catalysed by nitronate monooxygenase: npd (CNZW441b_0414).
* L-Asparagine <=> L-Aspartate. L-Asparagine + H2O <=> L-Aspartate + Ammonia (R00485, EC 3.5.1.1). Catalysed by L-asparaginase: ansB (CNZW441b_1495).
* Nitrile <=> Ammonia. Nitrile + 2 H2O <=> Carboxylate + Ammonia (R00540, EC 3.5.5.1). Catalysed by nitrilase: CNZW441b_1043.
* ITP <=> IMP. ITP + H2O <=> IMP + Diphosphate (R00720, EC 3.6.1.66). Catalysed by XTP/dITP diphosphohydrolase: CNZW441b_1241.
* ITP <=> IDP. ATP + IDP <=> ADP + ITP (R00722, EC 2.7.4.6). Catalysed by nucleoside-diphosphate kinase: ndk.
* Ethanol <=> Acetaldehyde. Ethanol + NADP+ <=> Acetaldehyde + NADPH + H+ (R00746, EC 1.1.1.2). Catalysed by alcohol dehydrogenase (NADP+): CNZW441b_0442.
* Acyl-[acyl-carrier protein] <=> trans-2,3-Dehydroacyl-[acyl-carrier protein]. Acyl-[acyl-carrier protein] + NADP+ <=> trans-2,3-Dehydroacyl-[acyl-carrier protein] + NADPH + H+ (R01404, EC 1.3.1.10). Catalysed by enoyl-[acyl-carrier protein] reductase I: fabI.
* Deoxycytidine <=> dCMP. dCMP + H2O <=> Deoxycytidine + Orthophosphate (R01664, EC 3.1.3.5). Catalysed by 5'/3'-nucleotidase: umpG.
* Arachidonate <=> Phosphatidylcholine. Phosphatidylcholine + H2O <=> 1-Acyl-sn-glycero-3-phosphocholine + Arachidonate (R01317, EC 3.1.1.4). Catalysed by phospholipase A1/A2: pldA.
* Nicotinamide-beta-riboside <=> Nicotinamide D-ribonucleotide. Nicotinamide D-ribonucleotide + H2O <=> Nicotinamide-beta-riboside + Orthophosphate (R02323, EC 3.1.3.5). Catalysed by 5'/3'-nucleotidase: umpG.
* Nicotinamide D-ribonucleotide <=> NAD+. ATP + Nicotinamide D-ribonucleotide <=> Diphosphate + NAD+ (R00137, EC 2.7.7.18). Catalysed by nicotinate-nucleotide adenylyltransferase: nadD.
* Nicotinamide D-ribonucleotide <=> Nicotinate D-ribonucleotide. Nicotinamide D-ribonucleotide + H2O <=> Nicotinate D-ribonucleotide + Ammonia (R02322, EC 3.5.1.42). Catalysed by nicotinamide-nucleotide amidase: pncC (CNZW441b_1048).
* Deoxyuridine <=> dUMP. dUMP + H2O <=> Deoxyuridine + Orthophosphate (R02102, EC 3.1.3.5). Catalysed by 5'/3'-nucleotidase: umpG.
* beta-D-Fructose 6-phosphate <=> alpha-D-Glucose 6-phosphate. alpha-D-Glucose 6-phosphate <=> beta-D-Fructose 6-phosphate (R02740, EC 5.3.1.9). Catalysed by glucose-6-phosphate isomerase: pgi.
* 3-Oxoacyl-[acyl-carrier protein] <=> (3R)-3-Hydroxyacyl-[acyl-carrier protein]. (3R)-3-Hydroxyacyl-[acyl-carrier protein] + NADP+ <=> 3-Oxoacyl-[acyl-carrier protein] + NADPH + H+ (R02767, EC 1.1.1.100). Catalysed by 3-oxoacyl-[acyl-carrier protein] reductase: CNZW441b_0333, fabG.
* (3R)-3-Hydroxyacyl-[acyl-carrier protein] <=> trans-2,3-Dehydroacyl-[acyl-carrier protein]. (3R)-3-Hydroxyacyl-[acyl-carrier protein] <=> trans-2,3-Dehydroacyl-[acyl-carrier protein] + H2O (R10208, EC 4.2.1.59). Catalysed by 3-hydroxyacyl-[acyl-carrier-protein] dehydratase: fabZ.
* UDP-N-acetylmuramoyl-L-alanine <=> UDP-N-acetylmuramoyl-L-alanyl-D-glutamate. ATP + UDP-N-acetylmuramoyl-L-alanine + D-Glutamate <=> ADP + Orthophosphate + UDP-N-acetylmuramoyl-L-alanyl-D-glutamate (R02783, EC 6.3.2.9). Catalysed by UDP-N-acetylmuramoylalanine--D-glutamate ligase: murD (CNZW441b_0474).
* UDP-N-acetylmuramoyl-L-alanyl-gamma-D-glutamyl-L-lysine <=> UDPMurNAc(oyl-L-Ala-D-gamma-Glu-L-Lys-D-Ala-D-Ala). ATP + UDP-N-acetylmuramoyl-L-alanyl-gamma-D-glutamyl-L-lysine + D-Alanyl-D-alanine <=> ADP + Orthophosphate + UDPMurNAc(oyl-L-Ala-D-gamma-Glu-L-Lys-D-Ala-D-Ala) (R04573, EC 6.3.2.10). Catalysed by UDP-N-acetylmuramoyl-tripeptide--D-alanyl-D-alanine ligase: murF.
* UDPMurNAc(oyl-L-Ala-D-gamma-Glu-L-Lys-D-Ala-D-Ala) <=> MurAc(oyl-L-Ala-D-gamma-Glu-L-Lys-D-Ala-D-Ala)-diphospho-undecaprenol. UDPMurNAc(oyl-L-Ala-D-gamma-Glu-L-Lys-D-Ala-D-Ala) + di-trans,poly-cis-Undecaprenyl phosphate <=> UMP + MurAc(oyl-L-Ala-D-gamma-Glu-L-Lys-D-Ala-D-Ala)-diphospho-undecaprenol (R05629, EC 2.7.8.13). Catalysed by phospho-N-acetylmuramoyl-pentapeptide-transferase: mraY.
* MurAc(oyl-L-Ala-D-gamma-Glu-L-Lys-D-Ala-D-Ala)-diphospho-undecaprenol <=> Undecaprenyl-diphospho-N-acetylmuramoyl-(N-acetylglucosamine)-L-alanyl-gamma-D-glutamyl-L-lysyl-D-alanyl-D-alanine. MurAc(oyl-L-Ala-D-gamma-Glu-L-Lys-D-Ala-D-Ala)-diphospho-undecaprenol + UDP-N-acetyl-alpha-D-glucosamine <=> Undecaprenyl-diphospho-N-acetylmuramoyl-(N-acetylglucosamine)-L-alanyl-gamma-D-glutamyl-L-lysyl-D-alanyl-D-alanine + UDP (R05662, EC 2.4.1.227). Catalysed by UDP-N-acetylglucosamine--N-acetylmuramyl-(pentapeptide) pyrophosphoryl-undecaprenol N-acetylglucosamine transferase: murG.
* XTP <=> Xanthosine 5'-phosphate. XTP + H2O <=> Xanthosine 5'-phosphate + Diphosphate (R02720, EC 3.6.1.66). Catalysed by XTP/dITP diphosphohydrolase: CNZW441b_1241.
* Pantetheine <=> Pantetheine 4'-phosphate. ATP + Pantetheine <=> ADP + Pantetheine 4'-phosphate (R02971, EC 2.7.1.33). Catalysed by type III pantothenate kinase: coaX.
* UDP-N-acetylmuramoyl-L-alanine <=> UDP-N-acetylmuramate. ATP + UDP-N-acetylmuramate + L-Alanine <=> ADP + Orthophosphate + UDP-N-acetylmuramoyl-L-alanine (R03193, EC 6.3.2.8). Catalysed by UDP-N-acetylmuramate--alanine ligase: murC (CNZW441b_1041).
* 2-Carboxy-2,5-dihydro-5-oxofuran-2-acetate <=> 2-Oxo-2,3-dihydrofuran-5-acetate. 2-Carboxy-2,5-dihydro-5-oxofuran-2-acetate <=> 2-Oxo-2,3-dihydrofuran-5-acetate + CO2 (R03470, EC 4.1.1.44). Catalysed by 4-carboxymuconolactone decarboxylase: CNZW441b_1432.
* 3'-AMP <=> Adenosine. 3'-AMP + H2O <=> Adenosine + Orthophosphate (R01562, EC 3.1.3.6). Catalysed by 5'/3'-nucleotidase: umpG.
* 3'-UMP <=> Uridine. 3'-UMP + H2O <=> Uridine + Orthophosphate (R01877, EC 3.1.3.6). Catalysed by 5'/3'-nucleotidase: umpG.
* Carbamate <=> Carbamoyl phosphate. ATP + Carbamate <=> ADP + Carbamoyl phosphate (R01395, EC 6.3.5.5). Catalysed by carbamoyl-phosphate synthase large subunit: carB; carbamoyl-phosphate synthase small subunit: carA.
* D-Allose 6-phosphate <=> D-Allulose 6-phosphate (R09030, EC 5.3.1.6). Catalysed by ribose 5-phosphate isomerase B: rpiB.
* Hydrogen selenide <=> Selenophosphoric acid. ATP + Hydrogen selenide + H2O <=> AMP + Selenophosphoric acid + Orthophosphate (R03595, EC 2.7.9.3). Catalysed by selenide, water dikinase: selD (CNZW441b_1421).
* Selenophosphoric acid <=> L-Selenocysteinyl-tRNA(Sec). L-Seryl-tRNA(Sec) + Selenophosphoric acid <=> L-Selenocysteinyl-tRNA(Sec) + Orthophosphate (R08219, EC 2.9.1.1). Catalysed by L-seryl-tRNA(Ser) seleniumtransferase: selA (CNZW441b_1245).
* Linoleate <=> Phosphatidylcholine. Phosphatidylcholine + H2O <=> 1-Acyl-sn-glycero-3-phosphocholine + Linoleate (R07064, EC 3.1.1.4). Catalysed by phospholipase A1/A2: pldA.
* Glutaminyl-tRNA <=> L-Glutamyl-tRNA(Gln). Glutaminyl-tRNA + L-Glutamate + Orthophosphate + ADP <=> L-Glutamyl-tRNA(Gln) + L-Glutamine + ATP + H2O (R03905, EC 6.3.5.7). Catalysed by aspartyl-tRNA(Asn)/glutamyl-tRNA(Gln) amidotransferase subunit A: gatA (CNZW441b_1046); aspartyl-tRNA(Asn)/glutamyl-tRNA(Gln) amidotransferase subunit B: gatB (CNZW441b_1174); aspartyl-tRNA(Asn)/glutamyl-tRNA(Gln) amidotransferase subunit C: gatC (CNZW441b_0426).
* 3'-CMP <=> Cytidine. 3'-CMP + H2O <=> Cytidine + Orthophosphate (R02370, EC 3.1.3.6). Catalysed by 5'/3'-nucleotidase: umpG.
* L-Selenocystathionine <=> Selenohomocysteine. L-Selenocystathionine + H2O <=> Selenohomocysteine + Ammonia + Pyruvate (R04941, EC 4.4.1.13). Catalysed by cysteine-S-conjugate beta-lyase: metC.
* L-Selenomethionine <=> Selenomethionyl-tRNA(Met). ATP + L-Selenomethionine + tRNA(Met) <=> AMP + Diphosphate + Selenomethionyl-tRNA(Met) (R04773, EC 6.1.1.10). Catalysed by methionyl-tRNA synthetase: metS (CNZW441b_0580).
* Guanosine 3'-phosphate <=> Guanosine. Guanosine 3'-phosphate + H2O <=> Guanosine + Orthophosphate (R02148, EC 3.1.3.6). Catalysed by 5'/3'-nucleotidase: umpG.
* 1-(1-Alkenyl)-sn-glycero-3-phosphoethanolamine <=> O-1-Alk-1-enyl-2-acyl-sn-glycero-3-phosphoethanolamine. O-1-Alk-1-enyl-2-acyl-sn-glycero-3-phosphoethanolamine + H2O <=> 1-(1-Alkenyl)-sn-glycero-3-phosphoethanolamine + Carboxylate (R07379, EC 3.1.1.4). Catalysed by phospholipase A1/A2: pldA.
* H. pylori KDO2-lipid IVA <=> Stearoyl-KDO2-lipid IVA. Octadecanoyl-[acyl-carrier protein] + H. pylori KDO2-lipid IVA <=> Stearoyl-KDO2-lipid IVA + Acyl-carrier protein (R12193, EC 2.3.1.-). Catalysed by Kdo2-lipid IVA lauroyltransferase/acyltransferase: waaM.
* Acyl-[acyl-carrier protein] <=> Acyl phosphate. Acyl-[acyl-carrier protein] + Orthophosphate <=> Acyl phosphate + Acyl-carrier protein (R12240, EC 2.3.1.274). Catalysed by phosphate acyltransferase: plsX (CNZW441b_1349).
* Acyl-[acyl-carrier protein] + Malonyl-[acyl-carrier protein] <=> 3-Oxoacyl-[acyl-carrier protein] + CO2 + Acyl-carrier protein (R02768, EC 2.3.1.179). Catalysed by 3-oxoacyl-[acyl-carrier-protein] synthase II: fabF.

[Other genes on the map]
* ccoN (CNZW441b_1410): cytochrome c oxidase CcoNOPQ, cbb3-type, subunit I [K00404; EC 7.1.1.9]
* ccoO (CNZW441b_1409): cytochrome c oxidase cbb3-type subunit II [K00405]
* ccoP (CNZW441b_1407): cytochrome c oxidase cbb3-type subunit III [K00406]
* ccoQ (CNZW441b_1408): cytochrome c oxidase cbb3-type subunit IV [K00407]
* petA (CNZW441b_0541): ubiquinol cytochrome c oxidoreductase PetABC, [2Fe-2S] subunit [K00411; EC 7.1.1.8]
* petB (CNZW441b_0542): ubiquinol-cytochrome c reductase cytochrome b subunit [K00412]
* petC (CNZW441b_0543): ubiquinol-cytochrome c reductase cytochrome c1 subunit [K00413]
* atpB (CNZW441b_1176): F-type H+-transporting ATPase subunit a [K02108]
* atpF (CNZW441b_0117): F-type H+-transporting ATPase subunit b [K02109]
* atpF' (CNZW441b_0118): F-type H+-transporting ATPase subunit b [K02109]
* atpE (CNZW441b_0255): F-type H+-transporting ATPase subunit c [K02110]
* atpA (CNZW441b_0115): ATP synthase, F1 complex, alpha subunit [K02111; EC 7.1.2.2, 7.2.2.1]
* atpD (CNZW441b_0113): ATP synthase, F1 complex, beta subunit [K02112; EC 7.1.2.2, 7.2.2.1]
* atpH (CNZW441b_0116): F-type H+-transporting ATPase subunit delta [K02113]
* atpC (CNZW441b_0112): F-type H+-transporting ATPase subunit epsilon [K02114]
* atpG (CNZW441b_0114): F-type H+-transporting ATPase subunit gamma [K02115]
* waaC (CNZW441b_1136): heptosyltransferase I [K02841; EC 2.4.99.23]
* waaF (CNZW441b_1138): heptosyltransferase II [K02843; EC 2.4.99.24]
* ftsI (CNZW441b_0980): cell division protein FtsI / penicillin-binding protein [K03587; EC 3.4.16.4]
* pbpA (CNZW441b_1070): penicillin-binding protein 1A [K05366; EC 2.4.99.28, 3.4.16.4]
* mrdA (CNZW441b_0868): penicillin-binding protein 2 [K05515; EC 3.4.16.4]
* cccA (CNZW441b_1013): cytochrome c [K08738]

[Modules complete in this genome]
* Shikimate pathway, phosphoenolpyruvate + erythrose-4P => chorismate (M00022)
* Adenine ribonucleotide biosynthesis, IMP => ADP,ATP (M00049)
* Guanine ribonucleotide biosynthesis, IMP => GDP,GTP (M00050)
* Pyrimidine ribonucleotide biosynthesis, UMP => UDP/UTP,CDP/CTP (M00052)
* Cytochrome c oxidase, cbb3-type (M00156)
* Deoxyribonucleotide biosynthesis, ADP/GDP/CDP/UDP => dATP/dGTP/dCTP/dUTP (M00053)
* CMP-KDO biosynthesis, ribulose-5P => CMP-KDO (M00063)
* ADP-LDmanHep biosynthesis, sedoheptulose-7P => ADP-LDmanHep (M00064)
* NADH:quinone oxidoreductase, prokaryotes (M00144)
* Glycolysis, core module involving three-carbon compounds (M00002)
* Gluconeogenesis, oxaloacetate => fructose-6P (M00003)
* PRPP biosynthesis, ribose-5P => PRPP (M00005)
* Pentose phosphate pathway, non-oxidative phase, fructose-6P => ribose-5P (M00007)
* Proline biosynthesis, glutamate => proline (M00015)
* Threonine biosynthesis, aspartate => homoserine => threonine (M00018)
* Coenzyme A biosynthesis, pantothenate => CoA (M00120)
* Heme biosynthesis, plants and bacteria, glutamate => heme (M00121)
* Biotin biosynthesis, pimeloyl-ACP/CoA => biotin (M00123)
* Cytochrome bc1 complex respiratory unit (M00151)
* Dissimilatory nitrate reduction, nitrate => ammonia (M00530)
* Pimeloyl-ACP biosynthesis, BioC-BioH pathway, malonyl-ACP => pimeloyl-ACP (M00572)
* F-type ATPase, prokaryotes and chloroplasts (M00157)
* Phosphate acetyltransferase-acetate kinase pathway, acetyl-CoA => acetate (M00579)
* Fatty acid biosynthesis, initiation (M00082)
* Fatty acid biosynthesis, elongation (M00083)
* Pyruvate oxidation, pyruvate => acetyl-CoA (M00307)
* Phosphatidylethanolamine (PE) biosynthesis, PA => PS => PE (M00093)
* Molybdenum cofactor biosynthesis, GTP => molybdenum cofactor (M00880)
* Menaquinone biosynthesis, modified futalosine pathway (M00931)
* CMP-Neu5Ac biosynthesis, bacteria, UDP-GlcNAc => CMP-Neu5Ac (M00922)
* UDP-GlcNAc biosynthesis, prokaryotes, Fru-6P => UDP-GlcNAc (M00909)
* UDP-MurNAc biosynthesis, Fru-6P => UDP-MurNAc (M00995)
* GDP-DDmanHep biosynthesis, sedoheptulose-7P => GDP-DDmanHep (M01028)
* PreQ1 biosynthesis, GTP => 7-Aminomethyl-7-deazaguanine (M00988)
* CMP-Pse5Ac7Ac biosynthesis, UDP-GlcNAc => CMP-Pse5Ac7Ac (M01007)
* UDP-BacNAc4NAc biosynthesis, UDP-GlcNAc => UDP-BacNAc4NAc (M01010)
* CMP-Leg5Ac7Ac biosynthesis, UDP-BacNAc4NAc => CMP-Leg5Ac7Ac (M01011)
* UDP-Galf biosynthesis, UDP-Glc => UDP-Galf (M01004)

[Related pathways]
* Glycolysis / Gluconeogenesis; Citrate cycle (TCA cycle); Pentose phosphate pathway; Pentose and glucuronate interconversions; Fructose and mannose metabolism; Galactose metabolism; Fatty acid biosynthesis; Secondary bile acid biosynthesis; Ubiquinone and other terpenoid-quinone biosynthesis; Oxidative phosphorylation; Arginine biosynthesis; Purine metabolism; Pyrimidine metabolism; Alanine, aspartate and glutamate metabolism; Glycine, serine and threonine metabolism; Monobactam biosynthesis; Cysteine and methionine metabolism; Lysine biosynthesis; Arginine and proline metabolism; Carbapenem biosynthesis; Benzoate degradation; Tryptophan metabolism; Phenylalanine, tyrosine and tryptophan biosynthesis; Taurine and hypotaurine metabolism; Selenocompound metabolism; Cyanoamino acid metabolism; D-Amino acid metabolism; Glutathione metabolism; Starch and sucrose metabolism; Amino sugar and nucleotide sugar metabolism; Streptomycin biosynthesis; Lipopolysaccharide biosynthesis; O-Antigen nucleotide sugar biosynthesis; Peptidoglycan biosynthesis; Teichoic acid biosynthesis; Glycerolipid metabolism; Glycerophospholipid metabolism; Ether lipid metabolism; alpha-Linolenic acid metabolism; Pyruvate metabolism; Aminobenzoate degradation; Glyoxylate and dicarboxylate metabolism; Propanoate metabolism; Butanoate metabolism; One carbon pool by folate; Methane metabolism; Carbon fixation by Calvin cycle; Other carbon fixation pathways; Thiamine metabolism; Riboflavin metabolism; Vitamin B6 metabolism; Nicotinate and nicotinamide metabolism; Pantothenate and CoA biosynthesis; Biotin metabolism; Folate biosynthesis; Porphyrin metabolism; Terpenoid backbone biosynthesis; Nitrogen metabolism; Sulfur metabolism; Biosynthesis of various plant secondary metabolites
